One subsystem of OptFlux repository model iMB745, a genome-scale metabolic model of Methanosarcina acetivorans C2A: 3 reactions and 3 genes.
The model file names no subsystems; reactions are grouped by the subsystem or pathway that their identifiers have in BiGG, VMH, KEGG or MetaCyc, so a group may be only a fragment of its pathway.

1. Nucleoside diphosphate kinase  ATPIDP, EC 2.7.4.6
   atp + idp <=> adp + itp  (cytoplasm)
   Genes: ndk

2. GTP:pyruvate O2-phosphotransferase
   gdp + h + pep => gtp + pyr  (cytoplasm)
   Genes: pyk

3. 5-carboxyamino-1-(5-phospho-D-ribosyl)imidazole carboxymutase
   5c5pdriaz <=> 5aizc  (cytoplasm)
   Genes: MA_RS07140

Genes: ndk, pyk, MA_RS07140

Subsystem: Purine metabolism